Lysine biosynthesis in Prevotella sp. CAG:5226
Subsystem of 1262930.0 (lanl/friendlyNets), a genome-scale metabolic model of Prevotella sp. CAG:5226. It holds 14 reactions and 10 genes.
The model file names no subsystems; reactions are grouped by the subsystem or pathway that their identifiers have in BiGG, VMH, KEGG or MetaCyc, so a group may be only a fragment of its pathway.

1. L-aspartate-4-semialdehyde hydro-lyase [adding pyruvate and cyclizing; (2S,4S)-4-hydroxy-2,3,4,5-tetrahydrodipicolinate-forming], EC 4.3.3.7
   Pyruvate + L-Aspartate4-semialdehyde <=> (2S,4S)-4-Hydroxy-2,3,4,5-tetrahydrodipicolinate + H2O + H+  (cytosol)
   Genes: CDA43166.1

2. 2,3,4,5-tetrahydrodipicolinate:NADP+ 4-oxidoreductase
   H2O + NADP + tetrahydrodipicolinate <=> NADPH + H+ + (2S,4S)-4-Hydroxy-2,3,4,5-tetrahydrodipicolinate  (cytosol)
   Genes: CDA45791.1

3. 2,3,4,5-tetrahydrodipicolinate:NAD+ 4-oxidoreductase, EC 1.17.1.8
   H2O + NAD + tetrahydrodipicolinate <=> NADH + H+ + (2S,4S)-4-Hydroxy-2,3,4,5-tetrahydrodipicolinate  (cytosol)
   Genes: CDA45791.1

4. LL-2,6-Diaminoheptanedioate 2-epimerase, EC 5.1.1.7
   LL-2,6-Diaminopimelate <=> meso-2,6-Diaminopimelate  (cytosol)
   Genes: CDA42701.1

5. UDP-N-acetylmuramoyl-L-alanyl-D-glutamate:(L)-meso-2,6-diaminoheptanedioate gamma-ligase (ADP-forming), EC 6.3.2.13
   UDP-N-acetylmuramoyl-L-alanyl-D-glutamate + ATP + meso-2,6-Diaminopimelate => UDP-N-acetylmuramoyl-L-alanyl-D-gamma-glutamyl-meso-2-6-diaminopimelate + ADP + Phosphate + H+  (cytosol)
   Genes: CDA43498.1

6. UDP-N-acetylmuramoyl-L-alanyl-D-glutamyl-meso-2,6-diaminoheptanedioate:D-alanyl-D-alanine ligase(ADP-forming), EC 6.3.2.10, 6.3.2.15
   ATP + Ala-Ala + UDP-N-acetylmuramoyl-L-alanyl-D-gamma-glutamyl-meso-2-6-diaminopimelate => ADP + Phosphate + H+ + UDP-N-acetylmuramoyl-L-alanyl-D-glutamyl-6-carboxy-L-lysyl-D-alanyl- D-alanine  (cytosol)
   Genes: CDA45911.1 or CDA42609.1

7. meso-2,6-diaminoheptanedioate:NADP+ oxidoreductase (deaminating), EC 1.4.1.16
   H2O + NADP + meso-2,6-Diaminopimelate <=> L-2-Amino-6-oxopimelate + NADPH + NH3 + H+  (cytosol)
   Genes: CDA42193.1

8. rxn03012, EC 3.5.99.-
   L-2-Amino-6-oxopimelate => H2O + H+ + tetrahydrodipicolinate  (cytosol)

9. 2,3,4,5-Tetrahydrodipicolinate:NADP+ oxidoreductase, EC 1.3.1.26
   NADP + tetrahydrodipicolinate <=> NADPH + H+ + Dihydrodipicolinate  (cytosol)
   Genes: CDA45791.1

10. Acetyl-CoA:L-2,3,4,5-tetrahydrodipicolinate N2-acetyltransferase, EC 2.3.1.89
   H2O + Acetyl-CoA + tetrahydrodipicolinate => CoA + L-2-Acetamido-6-oxopimelate  (cytosol)

11. Acetyl-L,L-diaminopimelate aminotransferase, EC 2.6.1.-
   L-2-Acetamido-6-oxopimelate + L-Glutamate => N-acetyl-LL-2,6-diaminopimelate + 2-Oxoglutarate  (cytosol)

12. LL-2,6-diaminoheptanedioate:2-oxoglutarate aminotransferase, EC 2.6.1.83
   2-Oxoglutarate + LL-2,6-Diaminopimelate => tetrahydrodipicolinate + H2O + L-Glutamate + H+  (cytosol)
   Genes: CDA42702.1

13. N6-Acetyl-LL-2,6-diaminoheptanedioate amidohydrolase, EC 3.5.1.47
   H2O + N-acetyl-LL-2,6-diaminopimelate => Acetate + LL-2,6-Diaminopimelate  (cytosol)

14. meso-2,6-diaminoheptanedioate carboxy-lyase (L-lysine-forming), EC 4.1.1.20
   H+ + meso-2,6-Diaminopimelate => L-Lysine + CO2  (cytosol)
   Genes: CDA46068.1 or CDA43867.1